One subsystem of SRR9220777.asm1 (Gibbons-Lab/2021_microbiome_course_data), a genome-scale metabolic model of an organism or community that the file does not name: 5 reactions and 3 genes.
The model file names no subsystems; reactions are grouped by the subsystem or pathway that their identifiers have in BiGG, VMH, KEGG or MetaCyc, so a group may be only a fragment of its pathway.

1. Dehydroglycine Hydratase
   Dehydroglycine + H2O + H+ -> Glyoxylate + Ammonium  (cytosol)
   Genes: none (spontaneous)

2. Glyoxalate carboligase, EC 4.1.1.47
   2 Glyoxylate + H+ -> 2-Hydroxy-3-oxopropanoate + CO2  (cytosol)
   Genes: k141_11_90

3. Glycolate dehydrogenase (NADP), EC 1.1.1.79
   Glyoxylate + H+ + NADPH -> Glycolate + NADP+  (cytosol)
   Genes: k141_21_160

4. Glycerate kinase, EC 2.7.1.31
   ATP + (R)-Glycerate -> 3-Phospho-D-glycerate + ADP + H+  (cytosol)
   Genes: k141_14_185

5. OXACOAL, EC 6.2.1.8
   ATP + CoA + Oxalate <-> AMP + Oxalyl-CoA + Diphosphate  (cytosol)

Genes: k141_11_90, k141_14_185, k141_21_160

Subsystem: Glyoxylate Metabolism